One subsystem of GCF_000203855.3_ASM20385v3_genomic (zimmmermann-kogadeeva-group/GEMsembler), a genome-scale metabolic model of an organism or community that the file does not name: 6 reactions and 3 genes.

- NADP + D-glucose-6-phosphate ⇌ H+ + NADPH + 6-phospho-D-glucono-1-5-lactone in the cytosol. D-glucose-6-phosphate:NADP+ 1-oxidoreductase (EC 1.1.1.49), encoded by NC_004567.2_2380419_2381897.
- H2O + 6-phospho-D-glucono-1-5-lactone → H+ + 6-Phospho-D-gluconate in the cytosol. 6-Phospho-D-glucono-1,5-lactone lactonohydrolase (EC 3.1.1.31), encoded by NC_004567.2_2001837_2002832.
- NADP + 6-Phospho-D-gluconate → CO2 + NADPH + D-Ribulose5-phosphate in the cytosol. 6-Phospho-D-gluconate:NADP+ 2-oxidoreductase (decarboxylating) (EC 1.1.1.44), encoded by NC_004567.2_1407219_1408628.
- NAD + 6-Phospho-D-gluconate → CO2 + NADH + D-Ribulose5-phosphate in the cytosol. rxn11040 (EC 1.1.1.44), encoded by NC_004567.2_1407219_1408628.
- NADP + beta-D-Glucose 6-phosphate ⇌ H+ + NADPH + 6-phospho-D-glucono-1-5-lactone in the cytosol. beta-D-Glucose-6-phosphate:NADP+ 1-oxoreductase (EC 1.1.1.49), encoded by NC_004567.2_2380419_2381897.
- NADP + 6-O-phosphonato-alpha-D-glucopyranose ⇌ H+ + NADPH + 6-phospho-D-glucono-1-5-lactone in the cytosol. D-glucose-6-phosphate:NADP+ 1-oxidoreductase (EC 1.1.1.49), encoded by NC_004567.2_2380419_2381897.

Genes: NC_004567.2_2380419_2381897, NC_004567.2_1407219_1408628, NC_004567.2_2001837_2002832

Subsystem: pentose phosphate pathway (oxidative branch) I